One subsystem of Published model iRC1080, a genome-scale metabolic model of an organism that the file does not name: 1 reaction and 2 genes.
The model file names no subsystems; reactions are grouped by the subsystem or pathway that their identifiers have in BiGG, VMH, KEGG or MetaCyc, so a group may be only a fragment of its pathway.

reaction | equation | compartment | EC | gene rule | PMID
Arylformamidase | L-Formylkynurenine + H2O -> L-Kynurenine + Formate + H+ | cytosol | 3.5.1.9 | CRv4_Au5.s2.g9182.t1 [CRv4_Au5_DOT_s2_DOT_g9182_DOT_t1] or CRv4_Au5.s2.g9183.t1 [CRv4_Au5_DOT_s2_DOT_g9183_DOT_t1] | -

Genes: CRv4_Au5.s2.g9182.t1, CRv4_Au5.s2.g9183.t1

Subsystem: Tryptophan metabolism